One subsystem of 2702.330 (emmamglass/Gardnerella_Pangenome), a genome-scale metabolic model of Gardnerella vaginalis: 4 reactions and 3 genes.
The model file names no subsystems; reactions are grouped by the subsystem or pathway that their identifiers have in BiGG, VMH, KEGG or MetaCyc, so a group may be only a fragment of its pathway.
The model names genes by KEGG entries, such as gvh:HMPREF9231_0304. These are probably homologs, not this organism's own genes.

1. Propionyl-Coa Carboxylase, EC 6.4.1.3
   Propionyl-CoA + H2CO3 + ATP -> D-methylmalonyl-CoA + ADP + Phosphate + H+  (cytosol)
   Genes: gvh:HMPREF9231_0304 or gvg:HMPREF0421_21230

2. Valine Transaminase, EC 2.6.1.42, 2.6.1.6
   2-Oxoglutarate + L-Valine <-> L-Glutamate + 3-Methyl-2-oxobutanoate  (cytosol)
   Genes: gvg:HMPREF0421_20722

3. Isoleucine Transaminase, EC 2.6.1.42
   2-Oxoglutarate + L-Isoleucine <-> 3MOP + L-Glutamate  (cytosol)
   Genes: gvg:HMPREF0421_20722

4. BRANCHED-CHAINAMINOTRANSFERLEU-RXN, EC 2.6.1.42, 2.6.1.6, 2.6.1.67
   2-Oxoglutarate + L-Leucine <-> 4MOP + L-Glutamate  (cytosol)
   Genes: gvg:HMPREF0421_20722

Subsystem: Valine, leucine and isoleucine degradation